The Consensus Genome-Scale Metabolic Model of Yeast (hongzhonglu/digital_cell_course): Transport [c, n]
Organism: Saccharomyces cerevisiae S288C
49 reactions.

1. 1D-myo-inositol 1,3,4,5,6-pentakisphosphate diffusion
   myo-inositol 1,3,4,5,6-pentakisphosphate [cytoplasm] ⇌ myo-inositol 1,3,4,5,6-pentakisphosphate [nucleus]
   MetaNetX MNXR125284

2. 2-oxoglutarate transport
   2-oxoglutarate [cytoplasm] ⇌ 2-oxoglutarate [nucleus]
   MetaNetX MNXR95663

3. acetate transport
   acetate [cytoplasm] ⇌ acetate [nucleus]
   MetaNetX MNXR95431

4. acetyl-CoA transport
   acetyl-CoA [cytoplasm] ⇌ acetyl-CoA [nucleus]
   MetaNetX MNXR95223

5. ADP transport
   ADP [cytoplasm] ⇌ ADP [nucleus]
   MetaNetX MNXR95484

6. AMP transport
   AMP [nucleus] ⇌ AMP [cytoplasm]
   MetaNetX MNXR95830

7. ATP diffusion
   ATP [cytoplasm] ⇌ ATP [nucleus]
   MetaNetX MNXR96140

8. bicarbonate transport
   bicarbonate [cytoplasm] ⇌ bicarbonate [nucleus]
   MetaNetX MNXR100484

9. CDP transport
   CDP [cytoplasm] ⇌ CDP [nucleus]
   MetaNetX MNXR96562

10. CO2 transport
   CO2 [nucleus] ⇌ CO2 [cytoplasm]
   MetaNetX MNXR96810

11. coenzyme A transport
   CoA [cytoplasm] ⇌ CoA [nucleus]
   MetaNetX MNXR96815

12. dADP transport
   dADP [cytoplasm] ⇌ dADP [nucleus]
   MetaNetX MNXR97082

13. dCDP transport
   dCDP [cytoplasm] ⇌ dCDP [nucleus]
   MetaNetX MNXR97182

14. deamino-NAD+ diffusion
   deamido-NAD(+) [cytoplasm] ⇌ deamido-NAD(+) [nucleus]
   MetaNetX MNXR97625

15. dGDP transport
   dGDP [cytoplasm] ⇌ dGDP [nucleus]
   MetaNetX MNXR97314

16. dUDP diffusion
   dUDP [cytoplasm] ⇌ dUDP [nucleus]
   MetaNetX MNXR97812

17. dUMP transport
   dUMP [cytoplasm] ⇌ dUMP [nucleus]
   MetaNetX MNXR97813

18. GDP transport
   GDP [cytoplasm] ⇌ GDP [nucleus]
   MetaNetX MNXR100096

19. H+ diffusion
   H+ [cytoplasm] ⇌ H+ [nucleus]
   MetaNetX MNXR100765

20. hydrogen peroxide transport
   hydrogen peroxide [cytoplasm] ⇌ hydrogen peroxide [nucleus]
   MetaNetX MNXR98640

21. inositol hexakisphosphate transport
   myo-inositol hexakisphosphate [cytoplasm] ⇌ myo-inositol hexakisphosphate [nucleus]
   MetaNetX MNXR101585

22. L-glutamate transport
   L-glutamate [cytoplasm] ⇌ L-glutamate [nucleus]
   MetaNetX MNXR100301

23. L-glutamine transport
   L-glutamine [cytoplasm] ⇌ L-glutamine [nucleus]
   MetaNetX MNXR100259

24. nicotinamide diffusion
   nicotinamide [cytoplasm] ⇌ nicotinamide [nucleus]
   MetaNetX MNXR101918

25. NMN transport
   NMN [cytoplasm] ⇌ NMN [nucleus]
   MetaNetX MNXR101972

26. UMP transport
   UMP [cytoplasm] ⇌ UMP [nucleus]
   MetaNetX MNXR105127

27. water diffusion
   H2O [cytoplasm] ⇌ H2O [nucleus]
   MetaNetX MNXR98641

28. 1-phosphatidyl-1D-myo-inositol 4,5-bisphosphate (1-16:0, 2-16:1) transport, nucleus-cytoplasm
   1-phosphatidyl-1D-myo-inositol 4,5-bisphosphate (1-16:0, 2-16:1) [nucleus] ⇌ 1-phosphatidyl-1D-myo-inositol 4,5-bisphosphate (1-16:0, 2-16:1) [cytoplasm]

29. 1-phosphatidyl-1D-myo-inositol 4,5-bisphosphate (1-16:1, 2-16:1) transport, nucleus-cytoplasm
   1-phosphatidyl-1D-myo-inositol 4,5-bisphosphate (1-16:1, 2-16:1) [nucleus] ⇌ 1-phosphatidyl-1D-myo-inositol 4,5-bisphosphate (1-16:1, 2-16:1) [cytoplasm]

30. 1-phosphatidyl-1D-myo-inositol 4,5-bisphosphate (1-18:0, 2-16:1) transport, nucleus-cytoplasm
   1-phosphatidyl-1D-myo-inositol 4,5-bisphosphate (1-18:0, 2-16:1) [nucleus] ⇌ 1-phosphatidyl-1D-myo-inositol 4,5-bisphosphate (1-18:0, 2-16:1) [cytoplasm]

31. 1-phosphatidyl-1D-myo-inositol 4,5-bisphosphate (1-18:1, 2-16:1) transport, nucleus-cytoplasm
   1-phosphatidyl-1D-myo-inositol 4,5-bisphosphate (1-18:1, 2-16:1) [nucleus] ⇌ 1-phosphatidyl-1D-myo-inositol 4,5-bisphosphate (1-18:1, 2-16:1) [cytoplasm]

32. 1-phosphatidyl-1D-myo-inositol 4,5-bisphosphate (1-16:0, 2-18:1) transport, nucleus-cytoplasm
   1-phosphatidyl-1D-myo-inositol 4,5-bisphosphate (1-16:0, 2-18:1) [nucleus] ⇌ 1-phosphatidyl-1D-myo-inositol 4,5-bisphosphate (1-16:0, 2-18:1) [cytoplasm]

33. 1-phosphatidyl-1D-myo-inositol 4,5-bisphosphate (1-16:1, 2-18:1) transport, nucleus-cytoplasm
   1-phosphatidyl-1D-myo-inositol 4,5-bisphosphate (1-16:1, 2-18:1) [nucleus] ⇌ 1-phosphatidyl-1D-myo-inositol 4,5-bisphosphate (1-16:1, 2-18:1) [cytoplasm]

34. 1-phosphatidyl-1D-myo-inositol 4,5-bisphosphate (1-18:0, 2-18:1) transport, nucleus-cytoplasm
   1-phosphatidyl-1D-myo-inositol 4,5-bisphosphate (1-18:0, 2-18:1) [nucleus] ⇌ 1-phosphatidyl-1D-myo-inositol 4,5-bisphosphate (1-18:0, 2-18:1) [cytoplasm]

35. 1-phosphatidyl-1D-myo-inositol 4,5-bisphosphate (1-18:1, 2-18:1) transport, nucleus-cytoplasm
   1-phosphatidyl-1D-myo-inositol 4,5-bisphosphate (1-18:1, 2-18:1) [nucleus] ⇌ 1-phosphatidyl-1D-myo-inositol 4,5-bisphosphate (1-18:1, 2-18:1) [cytoplasm]

36. diglyceride (1-16:0, 2-16:1) transport, nucleus-cytoplasm
   diglyceride (1-16:0, 2-16:1) [nucleus] ⇌ diglyceride (1-16:0, 2-16:1) [cytoplasm]

37. diglyceride (1-16:1, 2-16:1) transport, nucleus-cytoplasm
   diglyceride (1-16:1, 2-16:1) [nucleus] ⇌ diglyceride (1-16:1, 2-16:1) [cytoplasm]

38. diglyceride (1-18:0, 2-16:1) transport, nucleus-cytoplasm
   diglyceride (1-18:0, 2-16:1) [nucleus] ⇌ diglyceride (1-18:0, 2-16:1) [cytoplasm]

39. diglyceride (1-18:1, 2-16:1) transport, nucleus-cytoplasm
   diglyceride (1-18:1, 2-16:1) [nucleus] ⇌ diglyceride (1-18:1, 2-16:1) [cytoplasm]

40. diglyceride (1-16:0, 2-18:1) transport, nucleus-cytoplasm
   diglyceride (1-16:0, 2-18:1) [nucleus] ⇌ diglyceride (1-16:0, 2-18:1) [cytoplasm]

41. diglyceride (1-16:1, 2-18:1) transport, nucleus-cytoplasm
   diglyceride (1-16:1, 2-18:1) [nucleus] ⇌ diglyceride (1-16:1, 2-18:1) [cytoplasm]

42. diglyceride (1-18:0, 2-18:1) transport, nucleus-cytoplasm
   diglyceride (1-18:0, 2-18:1) [nucleus] ⇌ diglyceride (1-18:0, 2-18:1) [cytoplasm]

43. diglyceride (1-18:1, 2-18:1) transport, nucleus-cytoplasm
   diglyceride (1-18:1, 2-18:1) [nucleus] ⇌ diglyceride (1-18:1, 2-18:1) [cytoplasm]

44. ADP-ribose transport
   ADP-ribose [cytoplasm] ⇌ ADP-ribose [nucleus]
   MetaNetX MNXR95481
   Note: added after Gapfilling (PR #185); unknown transporter

45. UDP transport
   UDP [cytoplasm] ⇌ UDP [nucleus]
   MetaNetX MNXR105076
   Note: added after Gapfilling (PR #185); unknown transporter

46. TRX1 disulphide transport
   TRX1 disulphide [cytoplasm] ⇌ TRX1 disulphide [nucleus]
   MetaNetX MNXR104921
   Note: added after Gapfilling (PR #185); seed:rxn13406; unknown transporter

47. (R)-acetoin transport
   (R)-acetoin [cytoplasm] + H+ [cytoplasm] ⇌ H+ [nucleus] + (R)-acetoin [nucleus]
   MetaNetX MNXR95426
   Note: added after Gapfilling (PR #185); unknown transporter

48. S-adenosyl-L-methionine transport
   S-adenosyl-L-methionine [cytoplasm] ⇌ S-adenosyl-L-methionine [nucleus]
   MetaNetX MNXR95809
   Note: added after Gapfilling (PR #185); seed:rxn09784;unknown transporter

49. polyphosphate transport, c-n
   H+ [cytoplasm] + polyphosphate [cytoplasm] ⇌ H+ [nucleus] + polyphosphate [nucleus]
   Note: Volatile esters and polyphosphate curation (PR #337)